One subsystem of Nostoc-punctiforme (paromita98/RECONSTRUCTION-OF-GENOME-SCALE-METABOLIC-MODEL), a genome-scale metabolic model of Nostoc punctiforme: 3 reactions.

1. rxn04674, EC 2.1.1.163
   S-Adenosyl-L-methionine + Demethylphylloquinone -> H+ + S-Adenosyl-homocysteine + Vitamin K1  (cytosol)

2. S-adenosylmethione:2-demthylmenaquinole methyltransferase (menaquinone 8), EC 2.1.1.163
   S-Adenosyl-L-methionine + 2-Demethylmenaquinol 8 -> H+ + S-Adenosyl-homocysteine + Menaquinol 8  (cytosol)

3. RXN-9220, EC 2.1.1.163
   S-Adenosyl-L-methionine + 2-[(2E,6E,10E,14E,18E)-3,7,11,15,19,23-hexamethyltetracosa-2,6,10,14,18,22-hexaen-1-yl]naphthalene-1,4-diol -> H+ + S-Adenosyl-homocysteine + Menaquinol6  (cytosol)

Subsystem: menaquinol-11 biosynthesis